output (mishakula-group/BioEMMA_article): lipoate salvage I
Organism: an organism or community that the file does not name
3 reactions and 1 gene.

1. ATP:lipoate adenylyltransferase (rxn07584_c0), EC 6.3.1.20
   ATP + Lipoate -> PPi + Lipoyl-AMP  (cytosol)
   Genes: BJKHBEAE_02293

2. rxn07585 (rxn07585_c0), EC 6.3.1.20
   Apoprotein + Lipoyl-AMP -> 2 H+ + AMP + Protein N6-(lipoyl)lysine  (cytosol)
   Genes: BJKHBEAE_02293

3. ATP:lipoate adenylyltransferase (rxn15699_c0), EC 6.3.1.20
   ATP + (R)-Lipoic acid -> PPi + Lipoyl-AMP  (cytosol)
   Genes: BJKHBEAE_02293